One subsystem of Path2Models BMID000000140577, a genome-scale metabolic model of Muricauda ruestringensis (strain DSM 13258 / LMG 19739 / B1): 10 reactions and 7 genes.
The model assigns no subsystems; reactions are grouped by the KEGG pathway of their KEGG reaction, so a group may be only a fragment of its pathway. Arrows are two-way because the pipeline did not curate directions.

1. Biotinyl-5'-AMP:apo-[carboxylase] ligase (AMP-forming), EC 6.3.4.10, 6.3.4.11, 6.3.4.15, 6.3.4.9
   H(+) + AMP + Holo-[carboxylase] ⇌ biotinyl-5'-AMP + Apo-[carboxylase]  (intracellular)
   Genes: Murru_2117

2. biotin:CoA ligase (AMP-forming), EC 6.2.1.11, 6.3.4.10, 6.3.4.11, 6.3.4.15, 6.3.4.9
   H(+) + ATP + biotin ⇌ diphosphate(3-) + biotinyl-5'-AMP  (intracellular)
   Genes: Murru_2117

3. 6-Carboxyhyxanoate:CoA ligase (AMP-forming), EC 6.2.1.14
   diphosphate(3-) + AMP + pimeloyl-CoA(5-) ⇌ CoA + pimelate(2-) + ATP  (intracellular)
   Genes: MetaCyc_GI6V_3048_MONOMER

4. 3-hydroxyglutaryl-[acp]-methyl-ester:NADP+ oxidoreductase, EC 1.1.1.100
   H(+) + NADPH + 3-Ketoglutaryl-[acp] methyl ester ⇌ NADP(+) + 3-Hydroxyglutaryl-[acp] methyl ester  (intracellular)
   Genes: Murru_0702 or Murru_3109

5. glutaryl-[acp]-methyl-ester:NADP+ oxidoreductase, EC 1.3.1.10
   H(+) + NADPH + Enoylglutaryl-[acp] methyl ester ⇌ NADP(+) + Glutaryl-[acp] methyl ester  (intracellular)
   Genes: Murru_3458

6. glutaryl-[acp]-methyl-ester:malonyl-[acyl-carrier protein] C-acyltransferase (decarboxylating), EC 2.3.1.179, 2.3.1.41
   CO(2) + holo-[acyl-carrier protein] + 3-Ketopimeloyl-[acp] methyl ester ⇌ carboxyacetyl-[acyl-carrier protein] + Glutaryl-[acp] methyl ester  (intracellular)
   Genes: Murru_1207

7. malonyl-[acyl-carrier protein]-methyl-ester:malonyl-[acyl-carrier protein] C-acyltransferase, EC 2.3.1.179, 2.3.1.41
   CO(2) + holo-[acyl-carrier protein] + 3-Ketoglutaryl-[acp] methyl ester ⇌ carboxyacetyl-[acyl-carrier protein] + Malonyl-[acp] methyl ester  (intracellular)
   Genes: Murru_1207

8. 3-hydroxypimeloyl-[acp]-methyl-ester:NADP+ oxidoreductase, EC 1.1.1.100
   H(+) + NADPH + 3-Ketopimeloyl-[acp] methyl ester ⇌ NADP(+) + 3-Hydroxypimeloyl-[acp] methyl ester  (intracellular)
   Genes: Murru_0702 or Murru_3109

9. pimelyl-[acyl-carrier protein]-methyl-ester:NADP+ oxidoreductase, EC 1.3.1.10
   H(+) + NADPH + Enoylpimeloyl-[acp] methyl ester ⇌ Pimelyl-[acyl-carrier protein] methyl ester + NADP(+)  (intracellular)
   Genes: Murru_3458

10. 6-Carboxyhexanoyl-CoA:L-alanine C-carboxyhexanoyltransferase (decarboxylating), EC 2.3.1.47
   H(+) + L-alanine zwitterion + pimeloyl-CoA(5-) ⇌ 8-amino-7-oxononanoic acid zwitterion + CoA + CO(2)  (intracellular)
   Genes: MetaCyc_GI6V_2627_MONOMER or MetaCyc_GI6V_3048_MONOMER

Subsystem: Biotin metabolism